gimme_output (diCenzo-GC/Tn-Core): Exchange and demand reactions
Organism: an organism or community that the file does not name
74 reactions.

Boundary reactions, extracellular space, both ways: Mg; H+; fe3; K+; Zn2+; Phosphate; Sulfate; Mn2+; D-Glucose; H2O; Na+; NH3; Fe2+; BIOT; Ca2+; Thiamin; Cu2+; Co2+; O2.
Boundary reactions, extracellular space, leaves the system: Choline; L-Lysine; Fumarate; L-Proline; L-Methionine; XAN; D-Ribose; L-Aspartate; GLCN; HYXN; Succinate; PPi; Cd2+; Cytosine; Nitrate; Glycine; Uracil; Ornithine; L-Arginine; Urea; Allantoin; Nitrite; CO2; 4-Hydroxy-benzylalcohol; 5-Methylthioadenosine; Malonate; Stachydrine; D-Mannose; D-Malate; L-Malate; Cbl; N2.
Boundary reactions, cytosol, leaves the system: glycogen(n-1); Biomass.
Boundary reactions, cytosol, both ways: tetradecenoate; tRNA-Glu; tRNA(Pro); tRNA(Ala); tRNA(Arg); tRNA(Asn); tRNA(Asp); tRNA(Cys); tRNA(Gln); tRNA(Gly); tRNA(His); tRNA(Ile); tRNA(Leu); tRNA(Lys); tRNA(Met); tRNA(Phe); tRNA(Ser); tRNA(Thr); tRNA(Trp); tRNA(Tyr); tRNA(Val).